One subsystem of AGORA2 Staphylococcus epidermidis VCU037, a genome-scale metabolic model of Staphylococcus epidermidis VCU037, version 2.01: 12 reactions and 13 genes.

reaction | equation | compartment | EC | gene rule | PMID
3-deoxy-D-arabino-heptulosonate 7-phosphate synthetase | D-Erythrose 4-phosphate + Water + Phosphoenolpyruvate -> 2-Dehydro-3-deoxy-D-arabino-heptonate 7-phosphate + hydrogenphosphate | cytosol | 4.1.2.15 | SEVCU037_RS07805 and unknown genes | -
3-dehydroquinate synthase | 2-Dehydro-3-deoxy-D-arabino-heptonate 7-phosphate -> 3-Dehydroquinate + hydrogenphosphate | cytosol | 4.2.3.4 | aroB [WP_001831320.1] or SEVCU037_RS09000 | -
3-dehydroquinate dehydratase, irreversible | 3-Dehydroquinate -> 3-Dehydroshikimate + Water | cytosol | 4.2.1.10 | SEVCU037_RS01540 | -
shikimate dehydrogenase | 3-Dehydroshikimate + proton + Nicotinamide adenine dinucleotide phosphate - reduced <-> Nicotinamide adenine dinucleotide phosphate + Shikimate | cytosol | 1.1.1.25 | SEVCU037_RS08405 or WP_002469510.1 | -
shikimate kinase | ATP + Shikimate -> ADP + proton + Shikimate 5-phosphate | cytosol | 2.7.1.71 | 904319.3.524_1.peg | -
3-phosphoshikimate 1-carboxyvinyltransferase | Phosphoenolpyruvate + Shikimate 5-phosphate <-> 5-O-(1-Carboxyvinyl)-3-phosphoshikimate + hydrogenphosphate | cytosol | 2.5.1.19 | 904319.3.457_6.peg | -
chorismate synthase | 5-O-(1-Carboxyvinyl)-3-phosphoshikimate -> chorismate + hydrogenphosphate | cytosol | 4.2.3.5 | 904319.3.459.peg | -
chorismate mutase | chorismate -> Prephenate | cytosol | 5.4.99.5 | 904319.3.709_10.peg | -
L-arogenate:2-oxoglutarate aminotransferase | L-Arogenate + Oxaloacetate <-> L-aspartate + Prephenate | cytosol | 2.6.1.57 | 904319.3.225_21.peg | -
prephenate dehydratase | proton + Prephenate -> Carbon dioxide + Water + keto-phenylpyruvate | cytosol | 4.2.1.51 | 904319.3.197_13.peg | -
D-Phenylalanine:2-oxoglutarate aminotransferase | 2-Oxoglutarate + D-Phenylalanine <-> D-Glutamate + keto-phenylpyruvate | cytosol | - | dat [WP_001830829.1] | -
Phenylalanine Transaminase | 2-Oxoglutarate + L-phenylalanine <-> L-glutamate + keto-phenylpyruvate | cytosol | 2.6.1.1, 2.6.1.42, 2.6.1.5, 2.6.1.57, 2.6.1.58, 2.6.1.9 | 904319.3.225_21.peg | -

Subsystem: Phenylalanine metabolism